De Novo Triacylglycerol Biosynthesis TG(22:2(13Z,16Z)/24:1(15Z)/22:6(4Z,7Z,10Z,13Z,16Z,19Z)) (PW159033)

Organism: Bos taurus
Category: Metabolic
Propagated by homology from PW025985

Summary:
A triglyceride (TG, triacylglycerol, TAG, or triacylglyceride) is an ester derived from glycerol and three fatty acids. Triglycerides are the main constituents of body fat in humans and other animals, as well as vegetable fat. They are also present in the blood to enable the bidirectional transference of adipose fat and blood glucose from the liver, and are a major component of human skin oils. (Wikipedia) De novo biosynthesis of triglycerides is also known as the phosphatidic acid pathway, and it is mainly associated with the liver and adipose tissue. All membrane-localized enzymes are coloured dark green in the image. First, dihydroxyacetone phosphate (or glycerone phosphate) from glycolysis is used by the cytosolic enzyme glycerol-3-phosphate dehydrogenase [NAD(+)] to synthesize sn-glycerol 3-phosphate. Second, the mitochondrial outer membrane enzyme glycerol-3-phosphate acyltransferase esterifies an acyl-group to the sn-1 position of sn-glycerol 3-phosphate to form 1-acyl-sn-glycerol 3-phosphate (lysophosphatidic acid or LPA). The next three steps are localized to the endoplasmic reticulum membrane. The enzyme 1-acyl-sn-glycerol-3-phosphate acyltransferase converts LPA into phosphatidic acid (1,2-diacyl-sn-glycerol 3-phosphate) by esterifying an acyl-group to the sn-2 position of the glycerol backbone. Next, magnesium-dependent phosphatidate phosphatase catalyzes the conversion of phosphatidic acid into diacylglycerol. Last, the enzyme diacylglycerol O-acyltransferase synthesizes triacylglycerol from diacylglycerol and a fatty acyl-CoA.

Proteins:
Glycerol-3-phosphate dehydrogenase [NAD(+)], cytoplasmic (GPD1, Q5EA88)

Metabolites:
Coenzyme A; DG(22:2(13Z,16Z)/24:1(15Z)/0:0); Dihydroxyacetone phosphate; Docosadienoyl-CoA; Docosahexaenoyl-CoA; Glycerol 3-phosphate; Hydrogen Ion; LysoPA(22:2(13Z,16Z)/0:0); NAD; NADH; Nervonoyl-CoA; PA(22:2(13Z,16Z)/24:1(15Z)); Phosphate; TG(22:2(13Z,16Z)/24:1(15Z)/22:6(4Z,7Z,10Z,13Z,16Z,19Z)); Water

Reactions among these elements:
1. Dihydroxyacetone phosphate + NADH => Glycerol 3-phosphate + NAD; catalysed by Glycerol-3-phosphate dehydrogenase [NAD(+)], cytoplasmic (GPD1)
2. Docosadienoyl-CoA + Glycerol 3-phosphate => Coenzyme A + LysoPA(22:2(13Z,16Z)/0:0); catalysed by Glycerol-3-phosphate acyltransferase (GNPAT)
3. LysoPA(22:2(13Z,16Z)/0:0) + Nervonoyl-CoA => Coenzyme A + PA(22:2(13Z,16Z)/24:1(15Z)); catalysed by 1-Acyl-sn-glycerol-3-phosphate acyltransferase (AGPAT1)
4. PA(22:2(13Z,16Z)/24:1(15Z)) + Water => DG(22:2(13Z,16Z)/24:1(15Z)/0:0) + Phosphate; catalysed by Phosphatidate phosphatase
5. DG(22:2(13Z,16Z)/24:1(15Z)/0:0) + Docosahexaenoyl-CoA => TG(22:2(13Z,16Z)/24:1(15Z)/22:6(4Z,7Z,10Z,13Z,16Z,19Z)) + Coenzyme A; catalysed by Diacylglycerol O-acyltransferase